420404.10 (emmamglass/ProbioticsAndWomensHealth): Methane metabolism
Organism: Epilithonimonas hominis
7 reactions and 9 genes.
The model file names no subsystems; reactions are grouped by the subsystem or pathway that their identifiers have in BiGG, VMH, KEGG or MetaCyc, so a group may be only a fragment of its pathway.
Identifiers like csha:EG350_15295 are KEGG genes, often of other species, which seem to stand in for this genome's matching genes.

1. 5,10-methylenetetrahydromethanopterin:glycine hydroxymethyltransferase, EC 2.1.2.-, 2.1.2.1
   H4MPT + L-Serine <=> 5,10-Methylenetetrahydromethanopterin + H2O + Glycine  (cytosol)
   Genes: csha:EG350_15295 or aji:C0Z10_10315

2. Fructose-Bisphosphate Aldolase, Putative, EC 4.1.2.13
   Glycerone-phosphate + Glyceraldehyde3-phosphate <=> D-fructose-1,6-bisphosphate  (cytosol)
   Genes: eao:BD94_3960

3. Phosphofructokinase, EC 2.7.1.11
   D-fructose-6-phosphate + ATP <=> D-fructose-1,6-bisphosphate + ADP + H+  (cytosol)
   Genes: cgn:OK18_03830 or cjt:EG359_06580

4. Fructose-1,6-Bisphosphatase, Putative / D-Fructose-1,6-Bisphosphate 1-Phosphohydrolase, Putative / Fbpase, Putative, EC 3.1.3.11
   H2O + D-fructose-1,6-bisphosphate <=> Phosphate + D-fructose-6-phosphate  (cytosol)
   Genes: cnr:EB819_07940

5. RXN-2962, EC 1.-.-.-, 1.1.1.284
   S-(Hydroxymethyl)glutathione + NAD <=> S-Formylglutathione + NADH + H+  (cytosol)
   Genes: pgo:FSB84_27365

6. Formate dehydrogenase (NADP+), EC 1.17.1.10, 1.2.1.43
   NADP + Formate => NADPH + CO2  (cytosol)
   Genes: glo:Glov_0661

7. Coenzyme B:coenzyme M:methanophenazine oxidoreductase, EC 1.8.98.1
   CoM-S-S-CoB + Dihydromethanophenazine <=> HTP + Methanophenazine + CoM  (cytosol)
   Genes: chrs:EAG08_12580